One subsystem of AGORA2 Salmonella enterica subsp enterica serovar Dublin str UC16, a genome-scale metabolic model of Salmonella enterica subsp enterica serovar Dublin str UC16, version 2.01: 48 reactions and 40 genes.

- Aldophosphamide + H+ + NADH <=> Alcophosphamide + NAD+ in the cytosol. alcophosphamide:NAD+ oxidoreductase, encoded by WP_000645184.1 or A670_RS18765 or A670_RS14650 or WP_000864924.1 or WP_000152558.1 or A670_RS27860.
- H2O + NAD+ + o-Formylbenzoic acid <=> 2 H+ + NADH + Phthalate in the cytosol. 2-carboxybenzaldehyde dehydrogenase, encoded by WP_001289141.1 or A670_RS18330 or WP_000799940.1.
- 2-Hydroxy-6-oxo-6-(2-carboxyphenyl)-hexa-2,4-dienoate + H2O <=> H+ + 2-Oxopent-4-enoate + Phthalate in the cytosol. 2-Hydroxy-6-oxo-6-(2-carboxyphenyl)-hexa-2,4-dienoate hydrolase, encoded by A670_RS10415.
- 2-Hydroxy-6-oxo-(2-aminophenyl)-hexa-2,4-dienoate + H2O <=> anthranilate + H+ + 2-Oxopent-4-enoate in the cytosol. 2-Hydroxy-6-oxo-(2-aminophenyl)-hexa-2,4-dienoate benzoylhydrolase, encoded by A670_RS10415.
- 2-Hydroxy-6-oxo-octa-2,4-dienoate + H2O <=> H+ + 2-Oxopent-4-enoate + Propionate in the cytosol. 2-Hydroxy-6-oxo-octa-2,4-dienoate acylhydrolase, encoded by A670_RS10415.
- H+ + 2,3,5-Trichloro-cis,cis-muconate <=> Hydrochloric Acid + 2,5-Dichloro-carboxymethylenebut-2-en-4-olide in the cytosol. 2-chloro-2,5-dihydro-5-oxofuran-2-acetate lyase, encoded by WP_001129708.1.
- 3-Chloro-cis,cis-muconate + H+ <=> Hydrochloric Acid + 4-Carboxymethylenebut-2-en-4-olide in the cytosol. 3-Chloro-cis,cis-muconate cycloisomerisation, encoded by WP_001129708.1.
- Hydrochloric Acid + trans-2-Chlorodienelactone <=> 2,5-Dichloro-cis,cis-muconate + H+ in the cytosol. 2,5-Dichloro-cis,cis-muconate synthase, encoded by WP_001129708.1.
- Dichloromethane + H2O <=> 2 Hydrochloric Acid + formaldehyde in the cytosol. Dichloromethane chloride-lyase (chloride-hydrolysing), encoded by A670_RS24500 or A670_RS13285 or WP_000281718.1.
- formaldehyde + Mycothiol + NAD+ <=> H+ + NADH + S-Formylmycothiol in the cytosol. formaldehyde:NAD+ oxidoreductase (mycothiol-formylating), encoded by WP_000799940.1 or A670_RS18330 or WP_001289141.1.
- Cyclohexylamine + H2O + O2 => Cyclohexanone + Hydrogen peroxide + Ammonium in the cytosol. Cyclohexylamine:oxygen oxidoreductase (deaminating), encoded by A670_RS09935 or WP_000989179.1.
- 6-Oxohexanoate + H+ <=> Cyclohexan-1,2-dione + H2O in the cytosol. cyclohexane-1,2-dione acylhydrolase (decyclizing), encoded by A670_RS20770.
- Cyanohydrin <=> hydrogen cyanide + Ketone in the cytosol. Cyanohydrin benzaldehyde-lyase, encoded by WP_001186140.1.
- cis-2-Chlorodienelactone <=> trans-2-Chlorodienelactone in the cytosol. cis-2-Chloro-4-carboxymethylenebut-2-en-1,4-olide cis-trans-isomerase, encoded by A670_RS20765.
- cis-3-Chloro-2-propene-1-ol + NAD+ <=> cis-3-Chloroallyl aldehyde + H+ + NADH in the cytosol. cis-3-Chloro-2-propene-1-ol:NAD+ oxidoreductase, encoded by WP_000645184.1 or A670_RS27860 or A670_RS18765 or WP_000864924.1 or WP_000152558.1 or A670_RS14650.
- Cephalosporin C + H2O <=> Acetate + Deacetylcephalosporin C + H+ in the cytosol. Cephalosporin-C acetylhdrolase, encoded by WP_000582017.1.
- 2,2-Dialkylglycine + 2 H+ + Pyruvate <=> L-alanine + CO2 + Dialkyl ketone in the cytosol. 2,2-Dialkylglycine carboxylyase(amino-transferring), encoded by WP_000780212.1.
- 3,4-Dichloroaniline + Malonyl-CoA <=> N-(3,4-Dichlorophenyl)-malonamate + CoA in the cytosol. Malonyl-CoA:3,4-dichloroaniline N-malonyltransferase, encoded by A670_RS23640 or WP_000200329.1.
- 5,6-Dihydro-5-fluorouracil + H2O <=> alpha-Fluoro-beta-ureidopropionic acid + H+ in the cytosol. 5,6-dihydro-5-fluorouracil amidohydrolase, encoded by A670_RS26440.
- 5-Deoxy-5-fluorocytidine + H2O + H+ <=> 5-Deoxy-5-fluorouridine + Ammonium in the cytosol. 5-deoxy-5-fluorocytidine aminohydrolase, encoded by A670_RS08370.
- H2O + N-Formimino-L-aspartate <=> N-Formyl-L-aspartate + Ammonium in the cytosol. N-Formimino-L-aspartate iminohydrolase, encoded by A670_RS08295.
- 5-Fluorodeoxyuridine + ATP <=> 5-Fluorodeoxyuridine monophosphate + ADP in the cytosol. ATP:5-fluorodeoxyuridine 5-phosphotransferase, encoded by WP_001173663.1.
- 2-Fluoro-cis,cis-muconate + H+ <=> 5-Fluoromuconolactone in the cytosol. 5-fluoromuconolactone lyase (decyclizing), encoded by WP_001129708.1.
- 5-Fluorouridine + ATP <=> 5-Fluorouridine monophosphate + ADP in the cytosol. ATP:5-fluorouridine 5-phosphotransferase, encoded by A670_RS28795 or WP_000806786.1.
- 5-Fluorouracil + H+ + 5-Phospho-alpha-D-ribose 1-diphosphate <=> 5-Fluorouridine monophosphate + Diphosphate in the cytosol. 5-fluorouridine monophosphate:diphosphate phospho-alpha-D-ribosyl-transferase, encoded by A670_RS22895 or WP_000334205.1.
- ATP + Guanidinoethyl methyl phosphate <=> ADP + H+ + N-Phosphoguanidinoethyl methyl phosphate in the cytosol. ATP:guanidinoethyyl-methyl-phosphate phosphotransferase, encoded by A670_RS10285.
- Chloral Hydrate + H+ + NADH => Trichloroethanol + H2O + NAD+ in the cytosol. Trichloroethanol:NAD+ Oxidoreductase (EC 1.1.1.1), encoded by A670_RS27860 or WP_000864924.1 or WP_000152558.1 or A670_RS14650 or A670_RS18765 or WP_000645184.1.
- 2-Hydroxy-4-hydroxymethyl-benzaldehyde + H2O + NAD+ <=> 4-Hydroxymethylsalicylate + 2 H+ + NADH in the cytosol. 4-Hydroxymethylsalicylaldehyde: NAD+ Oxidoreductase, encoded by WP_001289141.1 or A670_RS18330 or WP_000799940.1.
- 1-Hydroxy-2-naphthaldehyde + H2O + NAD+ <=> 1-Hydroxy-2-naphthoate + 2 H+ + NADH in the cytosol. 1-Hydroxy-2-naphthaldehyde: NAD+ Oxidoreductase, encoded by WP_001289141.1 or A670_RS18330 or WP_000799940.1.
- 6-Oxo-2-hydroxycyclohexane-1-carboxyl-CoA + H2O <=> 3-Hydroxypimelyl-CoA + H+ in the cytosol. 2-hydroxy-6-oxocyclohexane-1-carbonyl-CoA hydrolase (decyclizing), encoded by A670_RS25625 or WP_000425491.1.
- 6-Ketoxycyclohex-1-ene-1-carboxyl-CoA + 2 H2O <=> 3-Hydroxypimelyl-CoA + H+ in the cytosol. 6-oxocyclohex-1-ene-1-carbonyl-CoA hydrolase (decyclizing), encoded by A670_RS10415.
- 4-Hydroxy-5-phenyltetrahydro-1,3-oxazin-2-one + NAD+ <=> 5-Phenyl-1,3-oxazinane-2,4-dione + H+ + NADH in the cytosol. 4-hydroxy-5-phenyltetrahydro-1,3-oxazin-2-one:NAD+ oxidoreductase, encoded by WP_000645184.1 or A670_RS27860 or A670_RS18765 or WP_000864924.1 or WP_000152558.1 or A670_RS14650.
- 3-Isopropylbut-3-enoyl-CoA + H2O <=> 3-Isopropylbut-3-enoic acid + CoA + 2 H+ in the cytosol. 3-Isopropylbut-3-enoyl-CoA thioesterase, encoded by WP_000425491.1 or A670_RS25625.
- 4-Isopropenyl-2-ketocyclohexane-1-carboxyl-CoA + H2O <=> 3-Isopropenylpimelyl-CoA + H+ in the cytosol. 4-Isopropenyl-2-oxy-cyclohexanecarboxyl-CoA Hydrolase, encoded by A670_RS10415.
- 2-Oxocyclohexane-1-carbonyl-CoA + H2O <=> 2 H+ + Pimeloyl-CoA in the cytosol. 2-Ketocyclohexane-1-carboxyl-CoA Hydrolase, encoded by WP_000425491.1 or A670_RS25625.
- ATP + Deoxy-5-methylcytidylate <=> 5-Methyldeoxycytidine diphosphate + ADP in the cytosol. ATP:5-methyldeoxycytidine-5-phosphate phosphotransferase, encoded by WP_000224567.1.
- H2O + 2-Hydroxy-3-methylbenzaldehyde + NAD+ <=> 3-Methylsalicylate + 2 H+ + NADH in the cytosol. 3-Methylsalicylaldehyde: NAD+ Oxidoreductase, encoded by A670_RS18330 or WP_001289141.1 or WP_000799940.1.
- 1-Naphthaldehyde + H2O + NAD+ <=> alpha-Naphthoic acid + 2 H+ + NADH in the cytosol. 1-Naphthaldehyde: NAD+ Oxidoreductase, encoded by WP_000799940.1 or A670_RS18330 or WP_001289141.1.
- 2-Naphthaldehyde + H2O + NAD+ <=> beta-Naphthoic acid + 2 H+ + NADH in the cytosol. 2-Naphthaldehyde: NAD+ Oxidoreductase, encoded by A670_RS18330 or WP_001289141.1 or WP_000799940.1.
- 6-Oxo-2-hydroxy-7-(4-chlorophenyl)-3,8,8-trichloroocta-2E,4E,7E- trienoate + H2O <=> 2-(4-Chlorophenyl)-3,3-dichloropropenoate + H+ + 2-Hydroxy-3-chloropenta-2,4-dienoate in the cytosol. 6-Oxo-2-hydroxy-7-(4-chlorophenyl)-3,8,8-trichloroocta-2E,4E,7E-trienoate hydrolase, encoded by A670_RS10415.
- H2O + Penicillin <=> H+ + Penicilloic acid in the cytosol. Penicillin hydrolase, encoded by A670_RS26440.
- H2O + Penicillin G => Benzylpenicilloic acid + H+ in the cytosol. Penicillin G Hydrolase, encoded by A670_RS26440.
- H2O + Paraoxon <=> 4-nitrophenolate + Diethylphosphoric acid + H+ in the cytosol. Paraoxon Hydrolase, encoded by WP_001675137.1 or A670_RS15175.
- H2O + Parathion <=> 4-nitrophenolate + Diethylthiophosphoric acid + H+ in the cytosol. Parathion Hydrolase, encoded by WP_001675137.1 or A670_RS15175.
- 2-Phenyl-1,3-propanediol monocarbamate + NAD+ <=> 3-Carbamoyl-2-phenylpropionaldehyde + H+ + NADH in the cytosol. 2-phenyl-1,3-propanediol monocarbamate:NAD+ oxidoreductase, encoded by A670_RS14650 or WP_000864924.1 or WP_000152558.1 or A670_RS18765 or A670_RS27860 or WP_000645184.1.
- NAD+ + trans-3-Chloro-2-propene-1-ol <=> H+ + NADH + trans-3-Chloroallyl aldehyde in the cytosol. trans-3-Chloro-2-propene-1-ol:NAD+ oxidoreductase, encoded by A670_RS18765 or WP_000864924.1 or A670_RS14650 or WP_000152558.1 or A670_RS27860 or WP_000645184.1.
- 6-Thioinosine 5-monophosphate + H2O + NAD+ <=> 6-Thioxanthine 5-monophosphate + H+ + NADH in the cytosol. 6-thioinosine 5-monophosphate:NAD+ oxidoreductase, encoded by WP_072073179.1.
- ATP + Viomycin <=> ADP + H+ + O-Phosphoviomycin in the cytosol. ATP:viomycin O-phosphotransferase, encoded by A670_RS25490 or WP_000002900.1.

Subsystem: Xenobiotics metabolism